# Cardiolipin Biosynthesis CL(20:4(5Z,8Z,11Z,14Z)/18:4(6Z,9Z,12Z,15Z)/22:6(4Z,7Z,10Z,13Z,16Z,19Z)/18:1(9Z)) (SMP0244441)

Organism: Homo sapiens
Category: Metabolite Pathway / Metabolic

## Summary
Cardiolipin (CL) is an important component of the inner mitochondrial membrane where it constitutes about 20% of the total lipid composition. It is essential for the optimal function of numerous enzymes that are involved in mitochondrial energy metabolism (Wikipedia). Cardiolipin biosynthesis occurs mainly in the mitochondria, but there also exists an alternative synthesis route for CDP-diacylglycerol that takes place in the endoplasmic reticulum. This second route may supplement this pathway. All membrane-localized enzymes are coloured dark green in the image. First, dihydroxyacetone phosphate (or glycerone phosphate) from glycolysis is used by the cytosolic enzyme glycerol-3-phosphate dehydrogenase [NAD(+)] to synthesize sn-glycerol 3-phosphate. Second, the mitochondrial outer membrane enzyme glycerol-3-phosphate acyltransferase esterifies an acyl-group to the sn-1 position of sn-glycerol 3-phosphate to form 1-acyl-sn-glycerol 3-phosphate (lysophosphatidic acid or LPA). Third, the enzyme 1-acyl-sn-glycerol-3-phosphate acyltransferase converts LPA into phosphatidic acid (PA or 1,2-diacyl-sn-glycerol 3-phosphate) by esterifying an acyl-group to the sn-2 position of the glycerol backbone. PA is then transferred to the inner mitochondrial membrane to continue cardiolipin synthesis. Fourth, magnesium-dependent phosphatidate cytidylyltransferase catalyzes the conversion of PA into CDP-diacylglycerol. Fifth, CDP-diacylglycerol--glycerol-3-phosphate 3-phosphatidyltransferase synthesizes phosphatidylglycerophosphate (PGP). Sixth, phosphatidylglycerophosphatase and protein-tyrosine phosphatase dephosphorylates PGP to form phosphatidylglycerol (PG). Last, cardiolipin synthase catalyzes the synthesis of cardiolipin by transferring a phosphatidyl group from a second CDP-diacylglycerol to PG. It requires a divalent metal cation cofactor.

## Proteins
Glycerol-3-phosphate dehydrogenase [NAD(+)], cytoplasmic (GPD1, P21695); 1-Acyl-sn-glycerol-3-phosphate acyltransferase epsilon (AGPAT5, Q9NUQ2); Phosphatidate cytidylyltransferase 2 (CDS2, O95674); CDP-diacylglycerol--glycerol-3-phosphate 3-phosphatidyltransferase, mitochondrial (PGS1, Q32NB8); Phosphatidylglycerophosphatase and protein-tyrosine phosphatase 1 (PTPMT1, Q8WUK0); Cardiolipin synthase (CRLS1, Q9UJA2); Glycerol-3-phosphate acyltransferase

## Genes in the diagram
GPAM

## Metabolites
Arachidonyl-CoA; CDP-DG(22:6(4Z,7Z,10Z,13Z,16Z,19Z)/18:1(9Z)); Coenzyme A; Cytidine monophosphate; Cytidine triphosphate; Dihydroxyacetone phosphate; Glycerol 3-phosphate; Hydrogen Ion; LysoPA(20:4(5Z,8Z,11Z,14Z)/0:0); NAD; NADH; PA(20:4(5Z,8Z,11Z,14Z)/18:4(6Z,9Z,12Z,15Z)); PG(16:0/16:0); Phosphate; Pyrophosphate; Stearidonoyl-CoA; Water

## Reactions among these elements
1. Dihydroxyacetone phosphate + NADH => Glycerol 3-phosphate + NAD; enzyme: Glycerol-3-phosphate dehydrogenase [NAD(+)], cytoplasmic (GPD1)
2. Arachidonyl-CoA + Glycerol 3-phosphate => Coenzyme A + LysoPA(20:4(5Z,8Z,11Z,14Z)/0:0); enzyme: Glycerol-3-phosphate acyltransferase (GPAM)

## References
PMID 16678169, PMID 21173190, PMID 22409430, PMID 16460752, PMID 24549054, PMID 7772607, PMID 14702039, PMID 17974005